# Cardiolipin Biosynthesis CL(16:0/18:2(9Z,12Z)/14:0/22:5(4Z,7Z,10Z,13Z,16Z)) (SMP0206504)

Organism: Homo sapiens
Category: Metabolic

## Summary
Cardiolipin (CL) is an important component of the inner mitochondrial membrane where it constitutes about 20% of the total lipid composition. It is essential for the optimal function of numerous enzymes that are involved in mitochondrial energy metabolism (Wikipedia). Cardiolipin biosynthesis occurs mainly in the mitochondria, but there also exists an alternative synthesis route for CDP-diacylglycerol that takes place in the endoplasmic reticulum. This second route may supplement this pathway. All membrane-localized enzymes are coloured dark green in the image. First, dihydroxyacetone phosphate (or glycerone phosphate) from glycolysis is used by the cytosolic enzyme glycerol-3-phosphate dehydrogenase [NAD(+)] to synthesize sn-glycerol 3-phosphate. Second, the mitochondrial outer membrane enzyme glycerol-3-phosphate acyltransferase esterifies an acyl-group to the sn-1 position of sn-glycerol 3-phosphate to form 1-acyl-sn-glycerol 3-phosphate (lysophosphatidic acid or LPA). Third, the enzyme 1-acyl-sn-glycerol-3-phosphate acyltransferase converts LPA into phosphatidic acid (PA or 1,2-diacyl-sn-glycerol 3-phosphate) by esterifying an acyl-group to the sn-2 position of the glycerol backbone. PA is then transferred to the inner mitochondrial membrane to continue cardiolipin synthesis. Fourth, magnesium-dependent phosphatidate cytidylyltransferase catalyzes the conversion of PA into CDP-diacylglycerol. Fifth, CDP-diacylglycerol--glycerol-3-phosphate 3-phosphatidyltransferase synthesizes phosphatidylglycerophosphate (PGP). Sixth, phosphatidylglycerophosphatase and protein-tyrosine phosphatase dephosphorylates PGP to form phosphatidylglycerol (PG). Last, cardiolipin synthase catalyzes the synthesis of cardiolipin by transferring a phosphatidyl group from a second CDP-diacylglycerol to PG. It requires a divalent metal cation cofactor.

## Reactions among these elements
1. Dihydroxyacetone phosphate + NADH => Glycerol 3-phosphate + NAD; catalyst: Glycerol-3-phosphate dehydrogenase [NAD(+)], cytoplasmic (GPD1)
2. LysoPA(16:0/0:0) + Linoleoyl-CoA => PA(16:0/18:2(9Z,12Z)) + Coenzyme A; catalyst: 1-Acyl-sn-glycerol-3-phosphate acyltransferase epsilon (AGPAT5)
3. Cytidine triphosphate + PA(16:0/18:2(9Z,12Z)) => Pyrophosphate + CDP-DG(16:0/18:2(9Z,12Z)); catalyst: Phosphatidate cytidylyltransferase 2 (CDS2)
4. CDP-DG(16:0/18:2(9Z,12Z)) + Glycerol 3-phosphate => PGP(16:0/18:2(9Z,12Z)) + Cytidine monophosphate; catalyst: CDP-diacylglycerol--glycerol-3-phosphate 3-phosphatidyltransferase, mitochondrial (PGS1)

## Proteins
Glycerol-3-phosphate dehydrogenase [NAD(+)], cytoplasmic (GPD1, P21695); 1-Acyl-sn-glycerol-3-phosphate acyltransferase epsilon (AGPAT5, Q9NUQ2); Phosphatidate cytidylyltransferase 2 (CDS2, O95674); CDP-diacylglycerol--glycerol-3-phosphate 3-phosphatidyltransferase, mitochondrial (PGS1, Q32NB8); Phosphatidylglycerophosphatase and protein-tyrosine phosphatase 1 (PTPMT1, Q8WUK0); Cardiolipin synthase (CRLS1, Q9UJA2); Glycerol-3-phosphate acyltransferase

## Genes in the diagram
GPAM

## Metabolites
CDP-DG(16:0/18:2(9Z,12Z)); Coenzyme A; Cytidine monophosphate; Cytidine triphosphate; Dihydroxyacetone phosphate; Glycerol 3-phosphate; Hydrogen Ion; Linoleoyl-CoA; LysoPA(16:0/0:0); NAD; NADH; PA(16:0/18:2(9Z,12Z)); PG(16:0/16:0); PGP(16:0/18:2(9Z,12Z)); Phosphate; Pyrophosphate; Water

## References
PMID 16678169, PMID 21173190, PMID 22409430, PMID 18238778, PMID 16460752, PMID 24549054, PMID 7772607, PMID 14702039, PMID 17974005